One subsystem of Pichia pastoris GEM model (genmnz/ashry), a genome-scale metabolic model of Komagataella pastoris: 36 reactions.

- H+ + NADPH + 7,8-Dihydrofolate => NADP + Tetrahydrofolate in the mitochondria. dihydrofolate reductase, mitochondrial (EC 1.5.1.3), no gene assigned.
- ATP + Tetrahydrofolate + Formate => Phosphate + ADP + 10-Formyltetrahydrofolate in the mitochondria. formate-tetrahydrofolate ligase, mitochondrial irreversible (EC 6.3.4.3), no gene assigned.
- H2O + 5,10-Methenyltetrahydrofolate <=> H+ + 10-Formyltetrahydrofolate in the mitochondria. methenyltetrahydrifikate cyclohydrolase, mitochondrial (EC 3.5.4.9), no gene assigned.
- H2O + NADP + 10-Formyltetrahydrofolate => H+ + CO2 + NADPH + Tetrahydrofolate in the mitochondria. formyltetrahydrofolate dehydrogenase (EC 1.5.1.6), no gene assigned.
- H2O + H+ + GTP => Formamidopyrimidine nucleoside triphosphate in the cytosol. GTP 8,9-hydrolase (EC 3.5.4.16), no gene assigned.
- H2O + Formamidopyrimidine nucleoside triphosphate => 2 H+ + Formate + 2,5-Diaminopyrimidine nucleoside triphosphate in the cytosol. formamidopyrimidine nucleoside triphosphate amidohydrolase (EC 3.5.4.16), no gene assigned.
- 2,5-Diaminopyrimidine nucleoside triphosphate => 2,5-Diamino-6-(5'-triphosphoryl-3',4'-trihydroxy-2'-oxopentyl)-amino-4-oxopyrimidine in the cytosol. 2,5-Diaminopyrimidine nucleoside triphosphate mutase (EC 3.5.4.16), no gene assigned.
- 2,5-Diamino-6-(5'-triphosphoryl-3',4'-trihydroxy-2'-oxopentyl)-amino-4-oxopyrimidine => H2O + 2-Amino-4-hydroxy-6-(erythro-1,2,3-trihydroxypropyl)dihydropteridine triphosphate in the cytosol. 2-Amino-4-hydroxy-6-(erythro-1,2,3-trihydroxypropyl) dihydropteridine triphosphate hydrolase (EC 3.5.4.16), no gene assigned.
- H2O + 2-Amino-4-hydroxy-6-(erythro-1,2,3-trihydroxypropyl)dihydropteridine triphosphate => Diphosphate + H+ + Dihydroneopterin monophosphate in the cytosol. Dihydroneopterin triphosphate pyrophosphatase (EC 3.6.1.-), no gene assigned.
- H2O + Dihydroneopterin monophosphate => Phosphate + Dihydroneopterin in the cytosol. Dihydroneopterin monophosphate dephosphorylase (EC 3.6.1, 3.6.1.-), no gene assigned.
- 3 H2O + 2-Amino-4-hydroxy-6-(erythro-1,2,3-trihydroxypropyl)dihydropteridine triphosphate => 2 H+ + 3 Phosphate + Dihydroneopterin in the cytosol. alkaline phosphatase (Dihydroneopterin) (EC 3.1.3.1), no gene assigned.
- ATP + Formate + Tetrahydrofolate => Phosphate + ADP + 10-Formyltetrahydrofolate in the cytosol. formate-tetrahydrofolate ligase (EC 6.3.4.3), no gene assigned.
- L-Tyrosine + 10-Formyltetrahydrofolate => H+ + Tetrahydrofolate + N-Formyl-L-tyrosine in the cytosol. N-Formyl-tyrosine synthase, no gene assigned.
- L-Glutamate + ATP + Tetrahydrofolate <=> H+ + Phosphate + ADP + Tetrahydrofolyl-[Glu](2) in the cytosol. Tetrahydrofolate:L-glutamate gamma-ligase (ADP-forming) (EC 6.3.2.17), no gene assigned.
- H2O + 5,10-Methenyltetrahydrofolate <=> H+ + 10-Formyltetrahydrofolate in the cytosol. methenyltetrahydrofolate cyclohydrolase (EC 3.5.4.9), no gene assigned.
- H2O + NADP + 10-Formyltetrahydrofolate => H+ + CO2 + NADPH + Tetrahydrofolate in the cytosol. formyltetrahydrofolate dehydrogenase (EC 1.5.1.6), no gene assigned.
- NADP + 7,8-Dihydrofolate <=> H+ + NADPH + Folate in the mitochondria. folate reductase (EC 1.5.1.3), no gene assigned.
- 2 H+ + 2 NADPH + Folate => 2 NADP + Tetrahydrofolate in the mitochondria. 5,6,7,8-Tetrahydrofolate:NADP+ oxidoreductase (EC 1.5.1.3), no gene assigned.
- L-Glutamine + chorismate => L-Glutamate + 4-amino-4-deoxychorismate in the cytosol. 4-amino-4-deoxychorismate synthase (EC 2.6.1.85), no gene assigned.
- 4-amino-4-deoxychorismate => H+ + Pyruvate + 4-Aminobenzoate in the cytosol. 4-aminobenzoate synthase (EC 4.1.3.38), no gene assigned.
- 2-Amino-4-hydroxy-6-hydroxymethyl-7,8-dihydropteridine + 4-Aminobenzoate => H2O + Dihydropteroate in the cytosol. dihydropteroate synthase (EC 2.5.1.15), no gene assigned.
- L-Glutamate + ATP + Dihydropteroate => H+ + Phosphate + ADP + 7,8-Dihydrofolate in the cytosol. dihydrofolate synthase (EC 6.3.2.12), no gene assigned.
- H+ + NADPH + 7,8-Dihydrofolate => NADP + Tetrahydrofolate in the cytosol. dihydrofolate reductase (irreversible) (EC 1.5.1.3), no gene assigned.
- 4-Aminobenzoate + 2-Amino-4-hydroxy-6-hydroxymethyl-7,8-dihydropteridine diphosphate => Diphosphate + Dihydropteroate in the cytosol. dihydropteroate synthase (EC 2.5.1.15), no gene assigned.
- Dihydroneopterin => 2-Amino-4-hydroxy-6-hydroxymethyl-7,8-dihydropteridine + Glycolaldehyde in the mitochondria. dihydroneopterin aldolase (EC 4.1.2.25), no gene assigned.
- 2-Amino-4-hydroxy-6-hydroxymethyl-7,8-dihydropteridine + 4-Aminobenzoate => H2O + Dihydropteroate in the mitochondria. dihydropteroate synthase, mitochondrial (EC 2.5.1.15), no gene assigned.
- ATP + 2-Amino-4-hydroxy-6-hydroxymethyl-7,8-dihydropteridine => H+ + AMP + 2-Amino-4-hydroxy-6-hydroxymethyl-7,8-dihydropteridine diphosphate in the mitochondria. 2-amino-4-hydroxy-6-hydroxymethyldihydropteridine diphosphokinase, mitochondrial (EC 2.7.6.3), no gene assigned.
- 2-Amino-4-hydroxy-6-hydroxymethyl-7,8-dihydropteridine diphosphate + 4-Aminobenzoate => Diphosphate + Dihydropteroate in the mitochondria. dihydropteroate synthase, mitochondrial (EC 2.5.1.15), no gene assigned.
- NADP + 5,10-Methylenetetrahydrofolate <=> NADPH + 5,10-Methenyltetrahydrofolate in the cytosol. methylenetetrahydrofolate dehydrogenase (NADP) (EC 1.5.1.15), no gene assigned.
- H2O + 5,10-Methenyltetrahydrofolate => H+ + 5-Formyltetrahydrofolate in the cytosol. aminomethyltransferase (EC 2.1.2.10), no gene assigned.
- ATP + 5-Formyltetrahydrofolate => Phosphate + ADP + 5,10-Methenyltetrahydrofolate in the cytosol. 5-formethyltetrahydrofolate cyclo-ligase (EC 6.3.3.2), no gene assigned.
- NAD+ + 5,10-Methylenetetrahydrofolate <=> NADH + 5,10-Methenyltetrahydrofolate in the cytosol. methylenetetrahydrofolate dehydrogenase (NAD) (EC 1.5.1.15), no gene assigned.
- NADP + 5,10-Methylenetetrahydrofolate <=> NADPH + 5,10-Methenyltetrahydrofolate in the mitochondria. methylenetetrahydrofolate dehydrogenase (NADP), mitochondrial (EC 1.5.1.15), no gene assigned.
- H2O + 5,10-Methenyltetrahydrofolate => H+ + 5-Formyltetrahydrofolate in the mitochondria. tetrahydrofolate aminomethyltransferase, mitochondrial (EC 2.1.2.10), no gene assigned.
- ATP + 5-Formyltetrahydrofolate => Phosphate + ADP + 5,10-Methenyltetrahydrofolate in the mitochondria. 5-formethyltetrahydrofolate cyclo-ligase, mitochondrial (EC 6.3.3.2), no gene assigned.
- H+ + NADPH + 5,10-Methylenetetrahydrofolate => NADP + 5-Methyltetrahydrofolate in the cytosol. 5,10-methylenetetrahydrofolatereductase (NADPH) (EC 1.5.1.20), no gene assigned.

Subsystem: Folate Metabolism